One subsystem of AGORA2 Escherichia coli PA4, a genome-scale metabolic model of Escherichia coli PA4, version 2.01: 6 reactions and 4 genes.

- L-ascorbate-6-phosphate + H2O -> 3-keto-L-gulonate-6-phosphate + H+ in the cytosol. L-ascorbate 6-phosphate lactonase (EC 3.1.1.-), encoded by BC47_RS01105. MetaNetX MNXR68413.
- D-Galactarate -> 5-Dehydro-4-deoxy-D-glucarate + H2O in the cytosol. galactarate dehydratase (EC 4.2.1.42), encoded by BC47_RS06765. MetaNetX MNXR2498.
- 5-Dehydro-4-deoxy-D-glucarate -> 2-Hydroxy-3-oxopropanoate + Pyruvate in the cytosol. 5-dehydro-4-deoxyglucarate aldolase (EC 4.1.2.20), encoded by BC47_RS06775. MetaNetX MNXR2674.
- 2-Hydroxy-3-oxopropanoate + Pyruvate <-> 2-Dehydro-3-deoxy-D-glucarate in the cytosol. 2-dehydro-3-deoxyglucarate aldolase (EC 4.1.2.20), encoded by BC47_RS06775. MetaNetX MNXR6097.
- D-glucarate(2-) -> 5-Dehydro-4-deoxy-D-glucarate + H2O in the cytosol. glucarate dehydratase (EC 4.2.1.40), encoded by BC47_RS08490. MetaNetX MNXR2675.
- D-glucarate(2-) -> 2-Dehydro-3-deoxy-D-glucarate + H2O in the cytosol. D-glucarate hydro-lyase (EC 4.2.1.40), encoded by BC47_RS08490. MetaNetX MNXR17798.

Subsystem: Ascorbate and aldarate metabolism